Pathway: Acarbose and validamycin biosynthesis - Corynebacterium sp. NML98-0116
KEGG pathway corn00525
Organism: Corynebacterium sp. NML98-0116 (Prokaryotes > Bacteria > Actinomycetota > Corynebacterium)
Derived from the reference map by orthology, which does not show that the pathway is active here.
Only part of this genome's gene assignments is listed here.
Class: Metabolism > Biosynthesis of other secondary metabolites

Reactions:
* D-Glucose 1-phosphate => dTDP-glucose. dTTP + D-Glucose 1-phosphate <=> Diphosphate + dTDP-glucose (R02328, EC 2.7.7.24). Catalysed by glucose-1-phosphate thymidylyltransferase: BJP05_09700.
* dTDP-glucose => dTDP-4-oxo-6-deoxy-D-glucose. dTDP-glucose <=> dTDP-4-oxo-6-deoxy-D-glucose + H2O (R06513, EC 4.2.1.46). Catalysed by dTDP-glucose 4,6-dehydratase: BJP05_09685.
